AGORA2 Escherichia coli KTE54: CoA synthesis
Organism: Escherichia coli KTE54
13 reactions and 11 genes.

- ATP + pantetheine ⇌ ADP + proton + Pantetheine 4-phosphate in the cytosol. ATP:Pantothenate 4-Phosphotransferase (EC 2.7.1.33), encoded by 1182661.3.823_7.peg. MetaNetX MNXR5843.
- ATP + proton + Pantetheine 4-phosphate → Dephospho-CoA + Diphosphate in the cytosol. Phosphopantetheine Adenylyltransferase (Ec 2.7.7.3), encoded by 1182661.3.477_15.peg. MetaNetX MNXR4514.
- ATP + Dephospho-CoA → ADP + Coenzyme A + proton in the cytosol. Dephospho Coenzyme A Kinase (EC 2.7.1.24), encoded by 1182661.3.1357_12.peg. Rhea 18248; KEGG R00130; MetaNetX MNXR97762.
- 2-Dehydropantoate ⇌ 3-methyl-2-oxobutanoate + formaldehyde in the cytosol. 2 dehydropantoate formaldehyde lyase 3 methyl 2 oxobutanoate forming, encoded by A1SG_RS17520. MetaNetX MNXR7147.
- 3-methyl-2-oxobutanoate + Water + 5,10-Methylenetetrahydrofolate → 2-Dehydropantoate + 5,6,7,8-Tetrahydrofolate in the cytosol. 3-methyl-2-oxobutanoate hydroxymethyltransferase (EC 2.1.2.11), encoded by 1182661.3.1388.peg. MetaNetX MNXR3626.
- 2-Dehydropantoate + proton + Nicotinamide adenine dinucleotide phosphate - reduced → Nicotinamide adenine dinucleotide phosphate + (R)-Pantoate in the cytosol. 2-dehydropantoate 2-reductase (EC 1.1.1.169), encoded by 1182661.3.1713.peg.
- beta-alanine + ATP + (R)-Pantoate → AMP + proton + (R)-Pantothenate + Diphosphate in the cytosol. pantothenate synthase (EC 6.3.2.1), encoded by 1182661.3.1387.peg. MetaNetX MNXR4088.
- ATP + (R)-Pantothenate → D-4-Phosphopantothenate + ADP + proton in the cytosol. Pantothenate Kinase (EC 2.7.1.33), encoded by 1182661.3.823_7.peg. Rhea 16376; KEGG R03018; MetaNetX MNXR103050.
- D-4-Phosphopantothenate + ATP + L-cysteine → N-((R)-4-Phosphopantothenoyl)-L-cysteine + AMP + proton + Diphosphate in the cytosol. Phosphopantothenate-Cysteine Ligase (EC 6.3.2.-, 6.3.2.5), encoded by A1SG_RS19380. Rhea 25159; KEGG R04230; MetaNetX MNXR103120.
- N-((R)-4-Phosphopantothenoyl)-L-cysteine + proton → Carbon dioxide + Pantetheine 4-phosphate in the cytosol. Phosphopantothenoylcysteine Decarboxylase (EC 4.1.1.36), encoded by 1182661.3.482.peg. Rhea 16796; KEGG R03269; MetaNetX MNXR103098.
- D-4-Phosphopantothenate + CTP + L-cysteine → N-((R)-4-Phosphopantothenoyl)-L-cysteine + CMP + proton + Diphosphate in the cytosol. (R)-4-Phosphopantothenate:L-Cysteine Ligase Ec:6.3.2.5, encoded by 1182661.3.482.peg. MetaNetX MNXR4400.
- apoprotein + Coenzyme A → acyl carrier protein + proton + adenosine 3,5-bismonophosphate(4-) in the cytosol. acyl-carrier protein synthase (EC 2.7.8.7), encoded by A1SG_RS03480. MetaNetX MNXR81542.
- acyl carrier protein + Water → apoprotein + proton + Pantetheine 4-phosphate in the cytosol. [acyl-carrier-protein] phosphodiesterase (EC 3.1.4.14), encoded by A1SG_RS13600. MetaNetX MNXR81549.

Genes: A1SG_RS17520, A1SG_RS03480, A1SG_RS13600, 1182661.3.1357_12.peg, 1182661.3.1713.peg, 1182661.3.1388.peg, 1182661.3.1387.peg, 1182661.3.823_7.peg, 1182661.3.482.peg, A1SG_RS19380, 1182661.3.477_15.peg